De Novo Triacylglycerol Biosynthesis TG(20:3(8Z,11Z,14Z)/16:1(9Z)/18:3(9Z,12Z,15Z)) (PW162221)

Organism: Bos taurus
Category: Metabolic
Propagated by homology from PW035890

Reactions among these elements
1. Dihydroxyacetone phosphate + NADH => Glycerol 3-phosphate + NAD; catalysed by Glycerol-3-phosphate dehydrogenase [NAD(+)], cytoplasmic (GPD1)
2. Dihomo-γ-Linolenoyl-CoA + Glycerol 3-phosphate => Coenzyme A + LysoPA(20:3(8Z,11Z,14Z)/0:0); catalysed by Glycerol-3-phosphate acyltransferase (GNPAT)
3. LysoPA(20:3(8Z,11Z,14Z)/0:0) + Palmitoleyl-CoA => Coenzyme A + PA(20:3(8Z,11Z,14Z)/16:1(9Z)); catalysed by 1-Acyl-sn-glycerol-3-phosphate acyltransferase
4. PA(20:3(8Z,11Z,14Z)/16:1(9Z)) + Water => DG(20:3(8Z,11Z,14Z)/16:1(9Z)/0:0) + Phosphate; catalysed by Phosphatidate phosphatase
5. DG(20:3(8Z,11Z,14Z)/16:1(9Z)/0:0) + α-Linolenoyl-CoA => TG(20:3(8Z,11Z,14Z)/16:1(9Z)/18:3(9Z,12Z,15Z)) + Coenzyme A; catalysed by Diacylglycerol O-acyltransferase

Proteins
Glycerol-3-phosphate dehydrogenase [NAD(+)], cytoplasmic (GPD1, Q5EA88)

Metabolites
Coenzyme A; DG(20:3(8Z,11Z,14Z)/16:1(9Z)/0:0); Dihomo-γ-Linolenoyl-CoA; Dihydroxyacetone phosphate; Glycerol 3-phosphate; Hydrogen Ion; LysoPA(20:3(8Z,11Z,14Z)/0:0); NAD; NADH; PA(20:3(8Z,11Z,14Z)/16:1(9Z)); Palmitoleyl-CoA; Phosphate; TG(20:3(8Z,11Z,14Z)/16:1(9Z)/18:3(9Z,12Z,15Z)); Water; α-Linolenoyl-CoA

Summary
A triglyceride (TG, triacylglycerol, TAG, or triacylglyceride) is an ester derived from glycerol and three fatty acids. Triglycerides are the main constituents of body fat in humans and other animals, as well as vegetable fat. They are also present in the blood to enable the bidirectional transference of adipose fat and blood glucose from the liver, and are a major component of human skin oils. (Wikipedia) De novo biosynthesis of triglycerides is also known as the phosphatidic acid pathway, and it is mainly associated with the liver and adipose tissue. All membrane-localized enzymes are coloured dark green in the image. First, dihydroxyacetone phosphate (or glycerone phosphate) from glycolysis is used by the cytosolic enzyme glycerol-3-phosphate dehydrogenase [NAD(+)] to synthesize sn-glycerol 3-phosphate. Second, the mitochondrial outer membrane enzyme glycerol-3-phosphate acyltransferase esterifies an acyl-group to the sn-1 position of sn-glycerol 3-phosphate to form 1-acyl-sn-glycerol 3-phosphate (lysophosphatidic acid or LPA). The next three steps are localized to the endoplasmic reticulum membrane. The enzyme 1-acyl-sn-glycerol-3-phosphate acyltransferase converts LPA into phosphatidic acid (1,2-diacyl-sn-glycerol 3-phosphate) by esterifying an acyl-group to the sn-2 position of the glycerol backbone. Next, magnesium-dependent phosphatidate phosphatase catalyzes the conversion of phosphatidic acid into diacylglycerol. Last, the enzyme diacylglycerol O-acyltransferase synthesizes triacylglycerol from diacylglycerol and a fatty acyl-CoA.